Cardiolipin Biosynthesis CL(10:0/i-14:0/17:0/24:0) (SMP0181088, PW182780)

Organism: Homo sapiens
Category: Metabolic

Description
Cardiolipin (CL) is an important component of the inner mitochondrial membrane where it constitutes about 20% of the total lipid composition. It is essential for the optimal function of numerous enzymes that are involved in mitochondrial energy metabolism (Wikipedia). Cardiolipin biosynthesis occurs mainly in the mitochondria, but there also exists an alternative synthesis route for CDP-diacylglycerol that takes place in the endoplasmic reticulum. This second route may supplement this pathway. All membrane-localized enzymes are coloured dark green in the image. First, dihydroxyacetone phosphate (or glycerone phosphate) from glycolysis is used by the cytosolic enzyme glycerol-3-phosphate dehydrogenase [NAD(+)] to synthesize sn-glycerol 3-phosphate. Second, the mitochondrial outer membrane enzyme glycerol-3-phosphate acyltransferase esterifies an acyl-group to the sn-1 position of sn-glycerol 3-phosphate to form 1-acyl-sn-glycerol 3-phosphate (lysophosphatidic acid or LPA). Third, the enzyme 1-acyl-sn-glycerol-3-phosphate acyltransferase converts LPA into phosphatidic acid (PA or 1,2-diacyl-sn-glycerol 3-phosphate) by esterifying an acyl-group to the sn-2 position of the glycerol backbone. PA is then transferred to the inner mitochondrial membrane to continue cardiolipin synthesis. Fourth, magnesium-dependent phosphatidate cytidylyltransferase catalyzes the conversion of PA into CDP-diacylglycerol. Fifth, CDP-diacylglycerol--glycerol-3-phosphate 3-phosphatidyltransferase synthesizes phosphatidylglycerophosphate (PGP). Sixth, phosphatidylglycerophosphatase and protein-tyrosine phosphatase dephosphorylates PGP to form phosphatidylglycerol (PG). Last, cardiolipin synthase catalyzes the synthesis of cardiolipin by transferring a phosphatidyl group from a second CDP-diacylglycerol to PG. It requires a divalent metal cation cofactor.

References
PMID 16678169, PMID 21173190, PMID 22409430, PMID 18238778, PMID 16460752, PMID 24549054, PMID 7772607, PMID 14702039, PMID 17974005